Organism: Mus musculus
Category: Metabolic

Summary:
A triglyceride (TG, triacylglycerol, TAG, or triacylglyceride) is an ester derived from glycerol and three fatty acids. Triglycerides are the main constituents of body fat in humans and other animals, as well as vegetable fat. They are also present in the blood to enable the bidirectional transference of adipose fat and blood glucose from the liver, and are a major component of human skin oils (Wikipedia). De novo biosynthesis of triglycerides is also known as the phosphatidic acid pathway, and it is mainly associated with the liver and adipose tissue. All membrane-localized enzymes are coloured dark green in the image. First, dihydroxyacetone phosphate (or glycerone phosphate) from glycolysis is used by the cytosolic enzyme glycerol-3-phosphate dehydrogenase [NAD(+)] to synthesize sn-glycerol 3-phosphate. Second, the mitochondrial outer membrane enzyme glycerol-3-phosphate acyltransferase esterifies an acyl-group to the sn-1 position of sn-glycerol 3-phosphate to form 1-acyl-sn-glycerol 3-phosphate (lysophosphatidic acid or LPA). The next three steps are localized to the endoplasmic reticulum membrane. The enzyme 1-acyl-sn-glycerol-3-phosphate acyltransferase converts LPA into phosphatidic acid (1,2-diacyl-sn-glycerol 3-phosphate) by esterifying an acyl-group to the sn-2 position of the glycerol backbone. Next, magnesium-dependent phosphatidate phosphatase catalyzes the conversion of phosphatidic acid into diacylglycerol. Last, the enzyme diacylglycerol O-acyltransferase synthesizes triacylglycerol from diacylglycerol and a fatty acyl-CoA.

Proteins:
Diacylglycerol O-acyltransferase 1 (Dgat1, Q9Z2A7); Glycerol-3-phosphate acyltransferase 1, mitochondrial (Gpam, Q61586); Phosphatidate phosphatase LPIN1 (Lpin1, Q91ZP3); 1-acyl-sn-glycerol-3-phosphate acyltransferase beta (Agpat2, Q8K3K7); Glycerol-3-phosphate dehydrogenase [NAD(+)], cytoplasmic (Gpd1, P13707)

Metabolites:
Coenzyme A; DG(i-24:0/12:0/0:0); Dihydroxyacetone phosphate; Glycerol 3-phosphate; Hydrogen Ion; Isotetracosanoyl-CoA; Isotetradecanoyl-CoA; LPA(i-24:0/0:0); Lauroyl-CoA; NAD; NADH; PA(i-24:0/12:0); Phosphate; TG(i-24:0/12:0/i-14:0); Water

Reactions and transport:
1. NADH + Dihydroxyacetone phosphate + Hydrogen Ion => NAD + Glycerol 3-phosphate; catalyst: Glycerol-3-phosphate dehydrogenase [NAD(+)], cytoplasmic (Gpd1)
2. Isotetracosanoyl-CoA + Glycerol 3-phosphate => Coenzyme A + LPA(i-24:0/0:0); catalyst: Glycerol-3-phosphate acyltransferase 1, mitochondrial (Gpam)
3. Transport: LPA(i-24:0/0:0) [Mitochondrial Outer Membrane] => LPA(i-24:0/0:0) [Endoplasmic Reticulum Membrane]
4. Lauroyl-CoA + LPA(i-24:0/0:0) => Coenzyme A + PA(i-24:0/12:0); catalyst: 1-acyl-sn-glycerol-3-phosphate acyltransferase beta (Agpat2)
5. Water + PA(i-24:0/12:0) => DG(i-24:0/12:0/0:0) + Phosphate; catalyst: Phosphatidate phosphatase LPIN1 (Lpin1)
6. DG(i-24:0/12:0/0:0) + Isotetradecanoyl-CoA => Coenzyme A + TG(i-24:0/12:0/i-14:0); catalyst: Diacylglycerol O-acyltransferase 1 (Dgat1)

Linked pathways:
Glycolysis via Dihydroxyacetone phosphate

Pathway: De Novo Triacylglycerol Biosynthesis TG(i-24:0/12:0/i-14:0) (SMP0104384, PW105424)